output (mishakula-group/BioEMMA_article): adenosine ribonucleotides de novo biosynthesis
Organism: an organism or community that the file does not name
5 reactions and 3 genes.

- H+ + ATP + AMP ⇌ 2 ADP in the cytosol. ATP:AMP phosphotransferase (EC 2.7.4.3), encoded by BJKHBEAE_02539.
- GTP + L-Aspartate + IMP → Phosphate + 2 H+ + GDP + Adenylosuccinate in the cytosol. IMP:L-aspartate ligase (GDP-forming) (EC 6.3.4.4), encoded by BJKHBEAE_02857.
- Adenylosuccinate ⇌ AMP + Fumarate in the cytosol. N6-(1,2-dicarboxyethyl)AMP AMP-lyase (fumarate-forming) (EC 4.3.2.2), encoded by BJKHBEAE_01404.
- SAICAR ⇌ H+ + Fumarate + AICAR in the cytosol. 1-(5'-Phosphoribosyl)-5-amino-4-(N-succinocarboxamide)-imidazole AMP-lyase (EC 4.3.2.2), encoded by BJKHBEAE_01404.
- H+ + ATP + dAMP ⇌ ADP + dADP in the cytosol. ATP:dAMP phosphotransferase (EC 2.7.4.3), encoded by BJKHBEAE_02539.